One carbon pool by folate in an organism or community that the file does not name
Subsystem of SRR9220356.asm1 (Gibbons-Lab/2021_microbiome_course_data), a genome-scale metabolic model of an organism or community that the file does not name. It holds 3 reactions and 6 genes.
The model file names no subsystems; reactions are grouped by the subsystem or pathway that their identifiers have in BiGG, VMH, KEGG or MetaCyc, so a group may be only a fragment of its pathway.

- 7,8-Dihydrofolate + H+ + Nicotinamide adenine dinucleotide - reduced -> Nicotinamide adenine dinucleotide + 5,6,7,8-Tetrahydrofolate in the cytosol. Dihydrofolate reductase (NAD+) (EC 1.5.1.3), encoded by k141_111_130 or k141_64_123.
- S Aminomethyldihydrolipoylprotein CH6NS2X + 5,6,7,8-Tetrahydrofolate -> Dihydrolipolprotein H2S2X + 5,10-Methylenetetrahydrofolate + Ammonium in the cytosol. Glycine cleavage complex (EC 2.1.2.10), encoded by k141_64_64 or k141_64_66 or (k141_64_64 and k141_64_65).
- N1-(5-Phospho-D-ribosyl)glycinamide + H2O + 5,10-Methenyltetrahydrofolate -> N2-Formyl-N1-(5-phospho-D-ribosyl)glycinamide + 2 H+ + 5,6,7,8-Tetrahydrofolate in the cytosol. FGFT_1, encoded by k141_87_109.

Genes: k141_111_130, k141_64_123, k141_87_109, k141_64_64, k141_64_66, k141_64_65